One subsystem of GCF_964248195.1 (pascalaldo/bigg_models_data), a genome-scale metabolic model of an organism or community that the file does not name: 4 reactions and 1 gene.
The model file names no subsystems; reactions are grouped by the subsystem or pathway that their identifiers have in BiGG, VMH, KEGG or MetaCyc, so a group may be only a fragment of its pathway.

reaction | equation | compartment | EC | gene rule | PMID
2 4 dienoyl CoA reductase | 2 trans 4 cis decadienoyl CoA + H+ + NADPH => Trans-Dec-2-enoyl-CoA + NADP+ | cytosol | - | CLOINNGCF_964248195_08745 | -
Fatty acid synthase  n C120 | Decanoate (n-C10:0) + 3 H+ + Malonyl CoA + 2 NADPH => CO2 + CoA + Dodecanoate (n-C12:0) + H2O + 2 NADP+ | cytosol | 2.3.1.85 | - | -
Fatty acid synthase  n C140 | Dodecanoate (n-C12:0) + 3 H+ + Malonyl CoA + 2 NADPH => CO2 + CoA + H2O + 2 NADP+ + Tetradecanoate (n-C14:0) | cytosol | 2.3.1.85 | - | -
Fatty acid oxidation (tetradecanoate) | ATP + 7 CoA + 6 FAD + 6 H2O + 6 NAD+ + Tetradecanoate (n-C14:0) => 7 Acetyl-CoA + AMP + 6 FADH2 + 6 H+ + 6 NADH + Diphosphate | cytosol | - | - | -

Subsystem: Fatty Acid Metabolism